Chondroitin sulfate degradation in an organism or community that the file does not name
Subsystem of HepG2 (SysBioChalmers/EnzymeConstrained_humanModels), a genome-scale metabolic model of an organism or community that the file does not name. It holds 44 reactions and 17 genes.

1. HMR_7501
   chondroitin sulfate A (GalNAc4S-GlcA) proteoglycan + H2O => [protein]-L-serine + chondroitin sulfate A (GalNAc4S-GlcA), free chain  (lysosome)

2. HMR_7502, EC 3.1.6.12
   chondroitin sulfate A (GalNAc4S-GlcA), free chain + H2O => chondroitin sulfate A (GalNAc4S-GlcA), degradation product 1 + sulfate  (lysosome)
   Genes: ARSB

3. HMR_7504, EC 3.2.1.52
   chondroitin sulfate A (GalNAc4S-GlcA), degradation product 1 + H2O => chondroitin sulfate A (GalNAc4S-GlcA), degradation product 2 + N-acetylgalactosamine  (lysosome)
   Genes: HEXB or HEXDC or HEXA

4. HMR_7505, EC 3.2.1.31
   chondroitin sulfate A (GalNAc4S-GlcA), degradation product 2 + H2O => chondroitin sulfate A (GalNAc4S-GlcA), degradation product 3 + glucuronate  (lysosome)
   Genes: KL or GUSB

5. HMR_7506, EC 3.1.6.12
   chondroitin sulfate A (GalNAc4S-GlcA), degradation product 3 + H2O => chondroitin sulfate A (GalNAc4S-GlcA), degradation product 4 + sulfate  (lysosome)
   Genes: ARSB

6. HMR_7507, EC 3.2.1.35, 3.2.1.52
   chondroitin sulfate A (GalNAc4S-GlcA), degradation product 4 + H2O => chondroitin sulfate A (GalNAc4S-GlcA), degradation product 5 + N-acetylgalactosamine  (lysosome)
   Genes: HEXB or HYAL2 or HYAL4 or SPAM1 or HYAL1 or HEXDC or HYAL3 or HEXA

7. HMR_7508
   chondroitin sulfate A (GalNAc4S-GlcA), degradation product 5 + 4 H2O => D-xylose + 2 galactose + glucuronate + sulfate  (lysosome)

8. HMR_7503, EC 3.2.1.35, 3.2.1.52
   chondroitin sulfate A (GalNAc4S-GlcA), free chain + 2 H2O => chondroitin sulfate A (GalNAc4S-GlcA), degradation product 2 + N-acetylgalactosamine + sulfate  (lysosome)
   Genes: HEXB or HYAL2 or HYAL4 or SPAM1 or HYAL1 or HEXDC or HYAL3 or HEXA

9. HMR_7513
   chondroitin sulfate B - dermatan sulfate (IdoA2S-GalNAc4S) proteoglycan + H2O => [protein]-L-serine + chondroitin sulfate B - dermatan sulfate (IdoA2S-GalNAc4S), free chain  (lysosome)

10. HMR_7514, EC 3.1.6.12
   chondroitin sulfate B - dermatan sulfate (IdoA2S-GalNAc4S), free chain + H2O => chondroitin sulfate B - dermatan sulfate (IdoA2S-GalNAc4S), degradation product 1 + sulfate  (lysosome)
   Genes: ARSB

11. HMR_7516, EC 3.2.1.52
   chondroitin sulfate B - dermatan sulfate (IdoA2S-GalNAc4S), degradation product 1 + H2O => chondroitin sulfate B - dermatan sulfate (IdoA2S-GalNAc4S), degradation product 2 + N-acetylgalactosamine  (lysosome)
   Genes: HEXB or HEXDC or HEXA

12. HMR_7517, EC 3.1.6.13
   chondroitin sulfate B - dermatan sulfate (IdoA2S-GalNAc4S), degradation product 2 + H2O => chondroitin sulfate B - dermatan sulfate (IdoA2S-GalNAc4S), degradation product 3 + sulfate  (lysosome)
   Genes: IDS

13. HMR_7518, EC 3.2.1.76
   chondroitin sulfate B - dermatan sulfate (IdoA2S-GalNAc4S), degradation product 3 + H2O => chondroitin sulfate A (GalNAc4S-GlcA), degradation product 3 + L-iduronic acid  (lysosome)
   Genes: IDUA

14. HMR_7515, EC 3.2.1.35, 3.2.1.52
   chondroitin sulfate B - dermatan sulfate (IdoA2S-GalNAc4S), free chain + 2 H2O => chondroitin sulfate B - dermatan sulfate (IdoA2S-GalNAc4S), degradation product 2 + N-acetylgalactosamine + sulfate  (lysosome)
   Genes: HEXB or HYAL2 or HYAL4 or SPAM1 or HYAL1 or HEXDC or HYAL3 or HEXA

15. HMR_7525
   chondroitin sulfate C (GalNAc6S-GlcA) proteoglycan + H2O => [protein]-L-serine + chondroitin sulfate C (GalNAc6S-GlcA), free chain  (lysosome)

16. HMR_7526, EC 3.1.6.4, 3.2.1.18, 3.2.1.23, 3.4.16.5
   chondroitin sulfate C (GalNAc6S-GlcA), free chain + H2O => chondroitin sulfate C (GalNAc6S-GlcA), degradation product 1 + sulfate  (lysosome)
   Genes: CTSA or GALNS or GLB1 or NEU1

17. HMR_7528, EC 3.2.1.52
   chondroitin sulfate C (GalNAc6S-GlcA), degradation product 1 + H2O => chondroitin sulfate C (GalNAc6S-GlcA), degradation product 2 + N-acetylgalactosamine  (lysosome)
   Genes: HEXB or HEXDC or HEXA

18. HMR_7529, EC 3.2.1.31
   chondroitin sulfate C (GalNAc6S-GlcA), degradation product 2 + H2O => chondroitin sulfate C (GalNAc6S-GlcA), degradation product 3 + glucuronate  (lysosome)
   Genes: KL or GUSB

19. HMR_7530, EC 3.1.6.4, 3.2.1.18, 3.2.1.23, 3.4.16.5
   chondroitin sulfate C (GalNAc6S-GlcA), degradation product 3 + H2O => chondroitin sulfate C (GalNAc6S-GlcA), degradation product 4 + sulfate  (lysosome)
   Genes: CTSA or GALNS or GLB1 or NEU1

20. HMR_7532, EC 3.2.1.52
   chondroitin sulfate C (GalNAc6S-GlcA), degradation product 4 + H2O => chondroitin sulfate C (GalNAc6S-GlcA), degradation product 5 + N-acetylgalactosamine  (lysosome)
   Genes: HEXB or HEXDC or HEXA

21. HMR_7533
   chondroitin sulfate C (GalNAc6S-GlcA), degradation product 5 + 4 H2O => D-xylose + 2 galactose + glucuronate + sulfate  (lysosome)

22. HMR_7531, EC 3.2.1.52
   chondroitin sulfate C (GalNAc6S-GlcA), degradation product 3 + 2 H2O => chondroitin sulfate C (GalNAc6S-GlcA), degradation product 5 + N-acetylgalactosamine + sulfate  (lysosome)
   Genes: HEXB or HEXDC or HEXA

23. HMR_7527, EC 3.2.1.52
   chondroitin sulfate C (GalNAc6S-GlcA), free chain + 2 H2O => chondroitin sulfate C (GalNAc6S-GlcA), degradation product 2 + N-acetylgalactosamine + sulfate  (lysosome)
   Genes: HEXB or HEXDC or HEXA

24. HMR_7541
   chondroitin sulfate D (GlcNAc6S-GlcA2S) proteoglycan + H2O => [protein]-L-serine + chondroitin sulfate D (GlcNAc6S-GlcA2S), free chain  (lysosome)

25. HMR_7542, EC 3.1.6.4, 3.2.1.18, 3.2.1.23, 3.4.16.5
   chondroitin sulfate D (GlcNAc6S-GlcA2S), free chain + H2O => chondroitin sulfate D (GlcNAc6S-GlcA2S), degradation product 1 + sulfate  (lysosome)
   Genes: CTSA or GALNS or GLB1 or NEU1

26. HMR_7544, EC 3.2.1.52
   chondroitin sulfate D (GlcNAc6S-GlcA2S), degradation product 1 + H2O => chondroitin sulfate D (GlcNAc6S-GlcA2S), degradation product 2 + N-acetylgalactosamine  (lysosome)
   Genes: HEXB or HEXDC or HEXA

27. HMR_7545
   chondroitin sulfate D (GlcNAc6S-GlcA2S), degradation product 2 + H2O => chondroitin sulfate D (GlcNAc6S-GlcA2S), degradation product 3 + sulfate  (lysosome)

28. HMR_7546, EC 3.2.1.31
   chondroitin sulfate D (GlcNAc6S-GlcA2S), degradation product 3 + H2O => chondroitin sulfate D (GlcNAc6S-GlcA2S), degradation product 4 + glucuronate  (lysosome)
   Genes: KL or GUSB

29. HMR_7547, EC 3.1.6.4, 3.2.1.18, 3.2.1.23, 3.4.16.5
   chondroitin sulfate D (GlcNAc6S-GlcA2S), degradation product 4 + H2O => chondroitin sulfate D (GlcNAc6S-GlcA2S), degradation product 5 + sulfate  (lysosome)
   Genes: CTSA or GALNS or GLB1 or NEU1

30. HMR_7549, EC 3.2.1.52
   chondroitin sulfate D (GlcNAc6S-GlcA2S), degradation product 5 + H2O => chondroitin sulfate D (GlcNAc6S-GlcA2S), degradation product 6 + N-acetylgalactosamine  (lysosome)
   Genes: HEXB or HEXDC or HEXA

31. HMR_7550
   chondroitin sulfate D (GlcNAc6S-GlcA2S), degradation product 6 + H2O => chondroitin sulfate C (GalNAc6S-GlcA), degradation product 5 + sulfate  (lysosome)

32. HMR_7548, EC 3.2.1.52
   chondroitin sulfate D (GlcNAc6S-GlcA2S), degradation product 4 + 2 H2O => chondroitin sulfate D (GlcNAc6S-GlcA2S), degradation product 6 + N-acetylgalactosamine + sulfate  (lysosome)
   Genes: HEXB or HEXDC or HEXA

33. HMR_7543, EC 3.2.1.52
   chondroitin sulfate D (GlcNAc6S-GlcA2S), free chain + 2 H2O => chondroitin sulfate D (GlcNAc6S-GlcA2S), degradation product 2 + N-acetylgalactosamine + sulfate  (lysosome)
   Genes: HEXB or HEXDC or HEXA

34. HMR_7557
   chondroitin sulfate E (GalNAc4,6diS-GlcA) proteoglycan + H2O => [protein]-L-serine + chondroitin sulfate E (GalNAc4,6diS-GlcA), free chain  (lysosome)

35. HMR_7558, EC 3.1.6.12
   chondroitin sulfate E (GalNAc4,6diS-GlcA), free chain + H2O => chondroitin sulfate E (GalNAc4,6diS-GlcA), degradation product 1 + sulfate  (lysosome)
   Genes: ARSB

36. HMR_7560, EC 3.1.6.4, 3.2.1.18, 3.2.1.23, 3.4.16.5
   chondroitin sulfate E (GalNAc4,6diS-GlcA), degradation product 1 + H2O => chondroitin sulfate E (GalNAc4,6diS-GlcA), degradation product 2 + sulfate  (lysosome)
   Genes: CTSA or GALNS or GLB1 or NEU1

37. HMR_7561, EC 3.2.1.52
   chondroitin sulfate E (GalNAc4,6diS-GlcA), degradation product 2 + H2O => chondroitin sulfate E (GalNAc4,6diS-GlcA), degradation product 3 + N-acetylgalactosamine  (lysosome)
   Genes: HEXB or HEXDC or HEXA

38. HMR_7562, EC 3.2.1.31
   chondroitin sulfate E (GalNAc4,6diS-GlcA), degradation product 3 + H2O => chondroitin sulfate E (GalNAc4,6diS-GlcA), degradation product 4 + glucuronate  (lysosome)
   Genes: KL or GUSB

39. HMR_7563, EC 3.2.1.52
   chondroitin sulfate E (GalNAc4,6diS-GlcA), degradation product 4 + 3 H2O => chondroitin sulfate E (GalNAc4,6diS-GlcA), degradation product 7 + N-acetylgalactosamine + 2 sulfate  (lysosome)
   Genes: HEXB or HEXDC or HEXA

40. HMR_7567
   chondroitin sulfate E (GalNAc4,6diS-GlcA), degradation product 7 + 5 H2O => D-xylose + 2 galactose + glucuronate + 2 sulfate  (lysosome)

41. HMR_7564, EC 3.1.6.12
   chondroitin sulfate E (GalNAc4,6diS-GlcA), degradation product 4 + H2O => chondroitin sulfate E (GalNAc4,6diS-GlcA), degradation product 5 + sulfate  (lysosome)
   Genes: ARSB

42. HMR_7565, EC 3.4.16.5, 3.2.1.35, 3.1.6.4, 3.2.1.23
   chondroitin sulfate E (GalNAc4,6diS-GlcA), degradation product 5 + H2O => chondroitin sulfate E (GalNAc4,6diS-GlcA), degradation product 6 + sulfate  (lysosome)
   Genes: CTSA or HYAL2 or HYAL4 or SPAM1 or HYAL1 or GALNS or GLB1 or HYAL3

43. HMR_7566, EC 3.2.1.52
   chondroitin sulfate E (GalNAc4,6diS-GlcA), degradation product 6 + H2O => chondroitin sulfate E (GalNAc4,6diS-GlcA), degradation product 7 + N-acetylgalactosamine  (lysosome)
   Genes: HEXB or HEXDC or HEXA

44. HMR_7559, EC 3.2.1.35, 3.2.1.52
   chondroitin sulfate E (GalNAc4,6diS-GlcA), free chain + 3 H2O => chondroitin sulfate E (GalNAc4,6diS-GlcA), degradation product 3 + N-acetylgalactosamine + 2 sulfate  (lysosome)
   Genes: HEXB or HYAL2 or HYAL4 or SPAM1 or HYAL1 or HEXDC or HYAL3 or HEXA